Glyoxylate and dicarboxylate metabolism - Sinorhizobium meliloti 1021
KEGG pathway sme00630
Organism: Sinorhizobium meliloti 1021 (Prokaryotes > Bacteria > Alphaproteobacteria > Sinorhizobium)
Projected from a reference pathway through KEGG orthologs, so not all of it need apply to this organism.
Class: Metabolism > Carbohydrate metabolism

[Glyoxylate cycle (module M00012, complete in this genome)]
1. Acetyl-CoA + Oxaloacetate <=> Citrate. Citrate + CoA <=> Acetyl-CoA + H2O + Oxaloacetate (R00351, EC 2.3.3.1). Catalysed by citrate synthase: gltA (SMc02087).
2. Citrate <=> cis-Aconitate. Citrate <=> cis-Aconitate + H2O (R01325, EC 4.2.1.3). Catalysed by aconitate hydratase A / 2-methylisocitrate dehydratase: acnA (SMc03846).
3. cis-Aconitate <=> Isocitrate. Isocitrate <=> cis-Aconitate + H2O (R01900, EC 4.2.1.3). Catalysed by aconitate hydratase A / 2-methylisocitrate dehydratase: acnA.
4. Isocitrate => Glyoxylate. Isocitrate <=> Succinate + Glyoxylate (R00479, EC 4.1.3.1). Catalysed by isocitrate/methylisocitrate lyase: aceA (SMc00768).
5. Acetyl-CoA + Glyoxylate <=> (S)-Malate. (S)-Malate + CoA <=> Acetyl-CoA + H2O + Glyoxylate (R00472, EC 2.3.3.9). Catalysed by malate synthase: glcB (SMc02581).
6. (S)-Malate <=> Oxaloacetate. (S)-Malate + NAD+ <=> Oxaloacetate + NADH + H+ (R00342, EC 1.1.1.37). Catalysed by malate dehydrogenase: mdh (SMc02479).

[Propanoyl-CoA metabolism, propanoyl-CoA => succinyl-CoA (module M00741, complete in this genome)]
1. Propanoyl-CoA => (S)-Methylmalonyl-CoA. ATP + Propanoyl-CoA + HCO3- <=> ADP + Orthophosphate + (S)-Methylmalonyl-CoA (R01859, EC 6.4.1.3). Catalysed by propionyl-CoA carboxylase alpha subunit: pccA (SM_b20756); propionyl-CoA carboxylase beta subunit: pccB (SM_b20755).
2. (S)-Methylmalonyl-CoA => (R)-Methylmalonyl-CoA. (R)-Methylmalonyl-CoA <=> (S)-Methylmalonyl-CoA (R02765, EC 5.1.99.1). Catalysed by methylmalonyl-CoA/ethylmalonyl-CoA epimerase: SMc01930.
3. (R)-Methylmalonyl-CoA <=> Succinyl-CoA (R00833, EC 5.4.99.2). Catalysed by methylmalonyl-CoA mutase: bhbA (SM_b20757).

[Photorespiration (module M00532, partly present)]
1. D-Ribulose 1,5-bisphosphate => 2-Phosphoglycolate + 3-Phospho-D-glycerate. D-Ribulose 1,5-bisphosphate + Oxygen <=> 3-Phospho-D-glycerate + 2-Phosphoglycolate (R03140, EC 4.1.1.39). Catalysed by ribulose-bisphosphate carboxylase large chain: cbbL (SM_b20198); ribulose-bisphosphate carboxylase small chain: cbbS (SM_b20197).
2. 2-Phosphoglycolate => Glycolate. 2-Phosphoglycolate + H2O <=> Glycolate + Orthophosphate (R01334, EC 3.1.3.18). Catalysed by phosphoglycolate phosphatase: gph1 (SMc00151), SMc00893, gph2 (SMc01276).
3. Glycolate + Oxygen <=> Glyoxylate + Hydrogen peroxide (R00475, EC 1.1.3.15). Catalysed by glycolate dehydrogenase FAD-linked subunit: glcD (SMc00832); glycolate dehydrogenase FAD-binding subunit: glcE (SMc00833); glycolate dehydrogenase iron-sulfur subunit: glcF (SMc00926).
4. Hydrogen peroxide => Oxygen. 2 Hydrogen peroxide <=> Oxygen + 2 H2O (R00009, EC 1.11.1.6). Catalysed by catalase: katC (SM_b20007), katA (SMc00819).
5. From the product of step 3: Glyoxylate + L-Glutamate => 2-Oxoglutarate + Glycine. Glycine + 2-Oxoglutarate <=> Glyoxylate + L-Glutamate (R00372, EC 2.6.1.44). Catalysed by alanine-glyoxylate transaminase / serine-glyoxylate transaminase / serine-pyruvate transaminase: SMa1495, sgaA (SMa2139).
- Alternative to step 5: Glyoxylate => Glycine. L-Alanine + Glyoxylate <=> Pyruvate + Glycine (R00369, EC 2.6.1.44). Catalysed by alanine-glyoxylate transaminase / serine-glyoxylate transaminase / serine-pyruvate transaminase: SMa1495, sgaA.
6. Glycine => L-Serine. 5,10-Methylenetetrahydrofolate + Glycine + H2O <=> Tetrahydrofolate + L-Serine (R00945, EC 2.1.2.1). Catalysed by glycine hydroxymethyltransferase: glyA2 (SMa2135), glyA1 (SMc01770).
7. L-Serine + Glyoxylate <=> Hydroxypyruvate + Glycine (R00588, EC 2.6.1.45). Catalysed by alanine-glyoxylate transaminase / serine-glyoxylate transaminase / serine-pyruvate transaminase: SMa1495, sgaA.
8. Hydroxypyruvate => D-Glycerate. D-Glycerate + NAD+ <=> Hydroxypyruvate + NADH + H+ (R01388, EC 1.1.1.26, 1.1.1.81). Catalysed by glyoxylate reductase: gyaR (SMc02849); glyoxylate/hydroxypyruvate reductase: SMa1838, SMc02828. Alternatively: D-Glycerate + NADP+ <=> Hydroxypyruvate + NADPH + H+ (R01392, EC 1.1.1.79, 1.1.1.81). Catalysed by glyoxylate/hydroxypyruvate reductase: SMa1838, SMc02828.
9. D-Glycerate => 3-Phospho-D-glycerate. Reaction R01514. No gene is listed for this step.
10. From the product of step 7: Glycine => Ammonia. Glycine + Tetrahydrofolate + NAD+ <=> 5,10-Methylenetetrahydrofolate + Ammonia + CO2 + NADH + H+ (R01221, EC 1.4.1.27). Catalysed by glycine cleavage system P protein (glycine dehydrogenase): gcvP (SMc02049); dihydrolipoyl dehydrogenase: lpdA1 (SMc01035), lpdA2 (SMc02487), lpdA3 (SMc03204); glycine cleavage system T protein (aminomethyltransferase): gcvT (SMc02047); glycine cleavage system H protein: gcvH (SMc02048).

[Further reactions]
- Acetyl-CoA => Acetoacetyl-CoA. 2 Acetyl-CoA <=> CoA + Acetoacetyl-CoA (R00238, EC 2.3.1.9). Catalysed by acetyl-CoA C-acetyltransferase: SMa1450, SMc00262, SMc00966, fadA (SMc02228), phbA (SMc03879).
- Acetoacetyl-CoA => (R)-3-Hydroxybutanoyl-CoA. (R)-3-Hydroxybutanoyl-CoA + NADP+ <=> Acetoacetyl-CoA + NADPH + H+ (R01977, EC 1.1.1.36). Catalysed by acetoacetyl-CoA reductase: phbB (SMc03878).
- (2S)-Ethylmalonyl-CoA <=> (2R)-Ethylmalonyl-CoA (R09979, EC 5.1.99.1). Catalysed by methylmalonyl-CoA/ethylmalonyl-CoA epimerase: SMc01930.
- Glyoxylate => 2-Hydroxy-3-oxopropanoate. 2 Glyoxylate <=> 2-Hydroxy-3-oxopropanoate + CO2 (R00013, EC 4.1.1.47). Catalysed by tartronate-semialdehyde synthase: gcl (SM_b20681).
- Formate <=> CO2. Formate + NAD+ <=> H+ + CO2 + NADH (R00519, EC 1.17.1.9). Catalysed by formate dehydrogenase: SMa0478; formate dehydrogenase major subunit: fdoG (SMa0002), fdsA (SMc04444); formate dehydrogenase iron-sulfur subunit: fdoH (SMa0005), fdsB (SMc02525); formate dehydrogenase subunit delta: fdsD (SMc03086); formate dehydrogenase subunit gamma: fdoI (SMa0007), fdsG (SMc02524).
- Glycolate <=> Glyoxylate. Glycolate + NADP+ <=> Glyoxylate + NADPH + H+ (R00465, EC 1.1.1.79). Catalysed by glyoxylate/hydroxypyruvate reductase: SMa1838, SMc02828.
- Glycolate => Glyoxylate. Glycolate + Acceptor <=> Glyoxylate + Reduced acceptor (R00476, EC 1.1.99.14). Catalysed by glycolate dehydrogenase FAD-linked subunit: glcD; glycolate dehydrogenase FAD-binding subunit: glcE; glycolate dehydrogenase iron-sulfur subunit: glcF.
- Glycolate <=> Glyoxylate. Glycolate + NAD+ <=> Glyoxylate + NADH + H+ (R00717, EC 1.1.1.26). Catalysed by glyoxylate reductase: gyaR.
- L-Glutamate => L-Glutamine. ATP + L-Glutamate + Ammonia <=> ADP + Orthophosphate + L-Glutamine (R00253, EC 6.3.1.2). Catalysed by glutamine synthetase: glnII (SM_b20745), SMc00762, glnA (SMc00948), SMc01594, puuA (SMc01973), SMc02352, glnT (SMc02613).
- Hydroxypyruvate <=> 2-Hydroxy-3-oxopropanoate (R01394, EC 5.3.1.22). Catalysed by hydroxypyruvate isomerase: hyi (SM_b20680).
- D-Glycerate <=> 2-Hydroxy-3-oxopropanoate. D-Glycerate + NAD+ <=> 2-Hydroxy-3-oxopropanoate + NADH + H+ (R01745, EC 1.1.1.60). Catalysed by 2-hydroxy-3-oxopropionate reductase: QglxR (SM_b20679), SMa0237.
- D-Glycerate <=> 2-Hydroxy-3-oxopropanoate. D-Glycerate + NADP+ <=> 2-Hydroxy-3-oxopropanoate + NADPH + H+ (R01747, EC 1.1.1.60). Catalysed by 2-hydroxy-3-oxopropionate reductase: QglxR, SMa0237.
- D-Glycerate => 2-Phospho-D-glycerate. D-Glycerate + ATP <=> 2-Phospho-D-glycerate + ADP (R08572, EC 2.7.1.165). Catalysed by glycerate 2-kinase: ttuD2 (SM_b20678), ttuD3 (SMa1406), ttuD1 (SMc04389).
- Acetate => Acetyl-CoA. ATP + Acetate + CoA <=> AMP + Diphosphate + Acetyl-CoA (R00235, EC 6.2.1.1). Catalysed by acetyl-CoA synthetase: acsA3 (SMc00741), acsA1 (SMc04093).
- 4-Hydroxy-2-oxoglutarate <=> Pyruvate + Glyoxylate (R00470, EC 4.1.3.42). Catalysed by 2-dehydro-3-deoxyphosphogluconate aldolase / (4S)-4-hydroxy-2-oxoglutarate aldolase: eda1 (SMc02043), eda2 (SMc03153).
- N-Formylderivatives => Formate. N-Formyl-L-glutamate + H2O <=> Formate + L-Glutamate (R00525, EC 3.5.1.68). Catalysed by N-formylglutamate deformylase: hutG (SM_b21164).
- N-Formylderivatives => Formate. 10-Formyltetrahydrofolate + H2O <=> Formate + Tetrahydrofolate (R00944, EC 3.5.1.10). Catalysed by formyltetrahydrofolate deformylase: purU3 (SMa2141), purU1 (SMc03205), purU2 (SMc04154).
- meso-Tartaric acid <=> 2-Hydroxy-3-oxosuccinate. meso-Tartaric acid + NAD+ <=> 2-Hydroxy-3-oxosuccinate + NADH + H+ (R02545, EC 1.1.1.93). Catalysed by tartrate dehydrogenase/decarboxylase / D-malate dehydrogenase: SMa1846.
- (R,R)-Tartaric acid <=> 2-Hydroxy-3-oxosuccinate. (R,R)-Tartaric acid + NAD+ <=> 2-Hydroxy-3-oxosuccinate + NADH + H+ (R06180, EC 1.1.1.93). Catalysed by tartrate dehydrogenase/decarboxylase / D-malate dehydrogenase: SMa1846.

[Compounds on the reference map, across all species]
Oxygen; CO2; Ammonia; Pyruvate; Acetyl-CoA; L-Glutamate; 2-Oxoglutarate; Hydrogen peroxide; Acetate; Oxaloacetate; Glycine; Succinate; Glyoxylate; L-Aspartate; Formate; L-Glutamine; L-Serine; Succinyl-CoA; Propanoyl-CoA; Glycerone phosphate; Butanoyl-CoA; (S)-Malate; Citrate; Glycolate; Hydroxypyruvate; 3-Phospho-D-glycerate; Oxalate; D-Glycerate; Glycolaldehyde; Isocitrate; Oxalyl-CoA; Acetoacetyl-CoA; cis-Aconitate; meso-Tartaric acid; 2-Phospho-D-glycerate; (S)-Methylmalonyl-CoA; Formyl-CoA; Crotonoyl-CoA; Pentanoyl-CoA; (R,R)-Tartaric acid; Dihydroxyfumarate; 2-Phosphoglycolate; 4-Hydroxy-2-oxoglutarate; 2-Hydroxy-3-oxopropanoate; D-Ribulose 1,5-bisphosphate; (R)-Methylmalonyl-CoA; Ethylene glycol; Mesaconate; 3-Ethylmalate; 3-Oxalomalate; 3-Propylmalate; Formyl phosphate; 2-Hydroxy-3-oxoadipate; 2-Hydroxy-3-oxosuccinate; trans-2,3-Epoxysuccinate; (R)-3-Hydroxybutanoyl-CoA; L-threo-3-Methylaspartate; L-Malyl-CoA; Iminoaspartate; L-erythro-3-Methylmalyl-CoA; 2-Methylfumaryl-CoA; N-Formylderivatives; (2S)-Ethylmalonyl-CoA; (2S)-Methylsuccinyl-CoA; D-erythro-3-Hydroxyaspartate; (2R)-Ethylmalonyl-CoA; D-Ribulose 1-phosphate

[Modules complete in this genome]
- Glyoxylate cycle (M00012)
- Propanoyl-CoA metabolism, propanoyl-CoA => succinyl-CoA (M00741)
- Glycine cleavage system (M00621)

[Related pathways]
- Glycolysis / Gluconeogenesis; Citrate cycle (TCA cycle); Pentose phosphate pathway; Ascorbate and aldarate metabolism; Fatty acid degradation; Purine metabolism; Alanine, aspartate and glutamate metabolism; Glycine, serine and threonine metabolism; Cysteine and methionine metabolism; Pyruvate metabolism; Carbon fixation by Calvin cycle; Vitamin B6 metabolism; Nitrogen metabolism
